Cardiolipin Biosynthesis CL(16:1(11Z)/16:1(11Z)/18:0/22:1(9Z)) (PW012665)

Organism: Saccharomyces cerevisiae S288C
Source: YMDB

Reactions of these enzymes among the pathway's metabolites:
1. PA(16:1(11Z)/16:1(11Z)) + Hydrogen Ion + Cytidine triphosphate => Pyrophosphate + CDP-DG(16:1(11Z)/16:1(11Z)); enzyme: Phosphatidate cytidylyltransferase (CDS1), Phosphatidate cytidylyltransferase, mitochondrial (TAM41)
2. CDP-DG(16:1(11Z)/16:1(11Z)) + Glycerol 3-phosphate => PGP(16:1(11Z)/16:1(11Z)) + Hydrogen Ion + Cytidine monophosphate; enzyme: CDP-diacylglycerol--glycerol-3-phosphate 3-phosphatidyltransferase (PGS1)
3. PGP(16:1(11Z)/16:1(11Z)) + Water => Phosphate + PG(16:1(11Z)/16:1(11Z)); enzyme: Phosphatidylglycerophosphatase GEP4, mitochondrial (GEP4)
4. PG(16:1(11Z)/16:1(11Z)) + CDP-DG(18:0/22:1(9Z)) => Cytidine monophosphate + Hydrogen Ion + CL(16:1(11Z)/16:1(11Z)/18:0/22:1(9Z)); enzyme: Cardiolipin synthase (CRD1)
5. CL(16:1(11Z)/16:1(11Z)/18:0/22:1(9Z)) => 1-MLCL(0:0/16:0/16:0/16:0); enzyme: Cld1p (N1P9W4)
6. 2-MLCL(16:0/16:0/16:0/0:0) => CL(16:1(11Z)/16:1(11Z)/18:0/22:1(9Z)); enzyme: Taz1p (N1NWI7)

Proteins:
Probable 1-acyl-sn-glycerol-3-phosphate acyltransferase (SLC1, YDL052C, P33333); Glycerol-3-phosphate O-acyltransferase 1 (GPT1, YBL011W, P32784); Glycerol-3-phosphate O-acyltransferase 2 (GPT2, YKR067W, P36148); Lysophospholipid acyltransferase (ALE1, YOR175C, Q08548); CDP-diacylglycerol--glycerol-3-phosphate 3-phosphatidyltransferase (PGS1, YCL004W, P25578); Phosphatidate cytidylyltransferase (CDS1, YBR029C, P38221); Cardiolipin synthase (CRD1, YDL142C, Q07560); Lipase 5 (TGL5, YOR081C, Q12043); Lipase 4 (TGL4, YKR089C, P36165); Phosphatidylglycerophosphatase GEP4, mitochondrial (GEP4, YHR100C, P38812); Taz1p (N1NWI7); Cld1p (N1P9W4); Mitochondrial distribution and morphology protein 35 (MDM35, YKL053C-A, O60200); Mitochondrial distribution and morphology protein 10 (MDM10, YAL010C, P18409); Maintenance of mitochondrial morphology protein 1 (MMM1, YLL006W, P41800); Mitochondrial distribution and morphology protein 34 (MDM34, YGL219C, P53083); Phosphatidate cytidylyltransferase, mitochondrial (TAM41, YGR046W, P53230); Protein UPS1, mitochondrial (UPS1, YLR193C, Q05776); Lysophosphatidic acid:oleoyl-CoA acyltransferase 1 (LOA1, YPR139C, Q06508); Mitochondrial distribution and morphology protein 12 (MDM12, YOL009C, Q92328)

Metabolites:
Coenzyme A; Glycerol 3-phosphate; Pyrophosphate; LPA(16:0/0:0); Cytidine triphosphate; Palmityl-CoA; Dihydroxyacetone phosphate; Cytidine monophosphate; NADPH; NADP; hexadec-2-enoyl-CoA; palmitoyl-CoA; hydron; water; phosphate; PA(16:0/16:1(9Z)); CL(16:1(11Z)/16:1(11Z)/18:0/22:1(9Z)); 1-MLCL(0:0/16:0/16:0/16:0); 2-MLCL(16:0/16:0/16:0/0:0); CDP-DG(16:1(11Z)/16:1(11Z)); CDP-DG(18:0/22:1(9Z)); PA(16:1(11Z)/16:1(11Z)); PGP(16:1(11Z)/16:1(11Z)); PG(16:1(11Z)/16:1(11Z)); Glycerone phosphate